One subsystem of m9-EX_glc_e7.44-imipenem_60minContext_Model (extrevaro/e-merlin), a genome-scale metabolic model of Pseudomonas putida KT2440: 8 reactions and 3 genes.
The model file names no subsystems; reactions are grouped by the subsystem or pathway that their identifiers have in BiGG, VMH, KEGG or MetaCyc, so a group may be only a fragment of its pathway.

1. D Amino acid dehydrogenase  tyr D
   FAD + H2O + D Tyrosine → 3-(4-Hydroxyphenyl)pyruvate + FADH2 + Ammonium  (cytosol)
   Genes: PP_2246 or PP_4434 or PP_5270

2. D Amino acid dehydrogenase  val D
   FAD + H2O + D Valine → 3-Methyl-2-oxobutanoate + FADH2 + Ammonium  (cytosol)
   Genes: PP_2246 or PP_4434 or PP_5270

3. D Amino acid dehydrogenase  arg D
   D-Arginine + FAD + H2O → FADH2 + Ammonium + 2-Oxoarginine  (cytosol)
   Genes: PP_2246 or PP_4434 or PP_5270

4. D Amino acid dehydrogenase  leu D
   FAD + D Leucine + H2O → 4-Methyl-2-oxopentanoate + FADH2 + Ammonium  (cytosol)
   Genes: PP_2246 or PP_4434 or PP_5270

5. D Amino acid dehydrogenase  D met
   D-Methionine + FAD + H2O → 2-keto-4-methylthiobutyrate + FADH2 + Ammonium  (cytosol)
   Genes: PP_2246 or PP_4434 or PP_5270

6. D Amino acid dehydrogenase  orn D
   FAD + H2O + D-Ornithine → 5-Amino-2-oxopentanoate + FADH2 + Ammonium  (cytosol)
   Genes: PP_2246 or PP_4434 or PP_5270

7. D Amino acid dehydrogenase  pro D
   FAD + D-Proline → 1-Pyrroline-2-carboxylate + FADH2 + H+  (cytosol)
   Genes: PP_2246 or PP_4434 or PP_5270

8. D Amino acid dehydrogenase  ser D
   FAD + H2O + D-Serine → FADH2 + Hydroxypyruvate + Ammonium  (cytosol)
   Genes: PP_4434 or PP_5270

Genes: PP_2246, PP_4434, PP_5270

Subsystem: Alternate Carbon and Nitrogen source, D Amino acids Metabolism